Clostridiales sp. 1_7_47FAA (cgj-tang/MAMBO_MCMC_run): Peptidoglycan Metabolism
Organism: unclassified Eubacteriales
4 reactions and 4 genes.
The model file names no subsystems; reactions are grouped by the subsystem or pathway that their identifiers have in BiGG, VMH, KEGG or MetaCyc, so a group may be only a fragment of its pathway.

reaction | equation | compartment | EC | gene rule | PMID
GLNSP1: glutamine synthetase (uaaAgld) | ATP + Ammonium + Undecaprenyl-diphospho-N-acetylmuramoyl-(N-acetylglucosamine)-L-alanyl-D-glutamyl-L-lysyl-D-alanyl-D-alanine → ADP + H+ + phosphate + Undecaprenyl-diphospho-N-acetylmuramoyl-(N-acetylglucosamine)-L-alanyl-D-glutaminyl-L-lysyl-D-alanyl-D-alanine | cytosol | 6.3.1.2 | 0000000.0.peg.339 [g647] or 0000000.0.peg.5238 [g648] | -
PAPPT2: phospho-N-acetylmuramoyl-pentapeptide-transferase (gamma-glutamate) | UDP-N-acetylmuramoyl-L-alanyl-gamma-D-glutamyl-L-lysyl-D-alanyl-D-alanine + Undecaprenyl phosphate → Undecaprenyl-diphospho-N-acetylmuramoyl-L-alanyl-gamma-D-glutamyl-L-lysyl-D-alanyl-D-alanine + UMP | cytosol | 2.7.8.13 | 0000000.0.peg.4796 [g983] | -
UAGPT2: UDP-N-acetylglucosamine-N-acetylmuramyl-(pentapeptide)pyrophosphoryl-undecaprenol N-acetylglucosamine transferase | Undecaprenyl-diphospho-N-acetylmuramoyl-L-alanyl-gamma-D-glutamyl-L-lysyl-D-alanyl-D-alanine + UDP-N-acetyl-alpha-D-glucosamine(2-) → H+ + Undecaprenyl-diphospho-N-acetylmuramoyl-(N-acetylglucosamine)-L-alanyl-gamma-D-glutamyl-L-lysyl-D-alanyl-D-alanine + UDP | cytosol | 2.4.1.227 | 0000000.0.peg.1955 [g1211] | -
GLNSP2: glutamine synthetase (uaaGgla) | ATP + Ammonium + Undecaprenyl-diphospho-N-acetylmuramoyl-(N-acetylglucosamine)-L-alanyl-gamma-D-glutamyl-L-lysyl-D-alanyl-D-alanine → ADP + H+ + phosphate + Undecaprenyl-diphospho-N-acetylmuramoyl-(N-acetylglucosamine)-L-alanyl-D-isoglutaminyl-L-lysyl-D-alanyl-D-alanine | cytosol | 6.3.1.2 | 0000000.0.peg.339 [g647] or 0000000.0.peg.5238 [g648] | -

Genes: 0000000.0.peg.339, 0000000.0.peg.5238, 0000000.0.peg.4796, 0000000.0.peg.1955